2_gapfilling_blastp (AuReMe/MeneVal): glycogen biosynthesis I (from ADP-D-Glucose)
Organism: an organism or community that the file does not name
4 reactions and 6 genes.

1. Glucose-1-phosphate adenylyltransferase
   H+ + ATP + α-D-glucopyranose 1-phosphate => ADP-α-D-glucose + diphosphate  (cytosol)
   Genes: (c4217) or (c2278)

2. Glycogen synthase
   ADP-α-D-glucose + a (1→4)-α-D-glucan <=> ADP + a (1→4)-α-D-glucan  (cytosol)
   Genes: c4216

3. 1,4-alpha-glucan branching enzyme
   a (1→4)-α-D-glucan => a glycogen  (cytosol)
   Genes: c4219

4. Phosphoglucomutase
   α-D-glucopyranose 1-phosphate <=> D-glucopyranose 6-phosphate  (cytosol)
   Genes: (c0775) or (c3932)